Phospholipid Biosynthesis CL(15:0/18:1(9Z)/15:0/18:1(9Z)) (SMP0122095, PW123403)

Organism: Pseudomonas aeruginosa
Category: Metabolite Pathway / Metabolic
Propagated by homology from SMP0001827

Reactions:
1. Dihydroxyacetone phosphate + Hydrogen Ion + NADPH => NADP + Glycerol 3-phosphate; catalysed by glycerol-3-phosphate dehydrogenase (aerobic); EC 1.1.1.94
2. acyl-[acp] + Glycerol 3-phosphate => a holo-[acyl-carrier protein] + LPA(15:0/0:0); catalysed by Glycerol-3-phosphate acyltransferase (plsB); EC 2.3.1.15
3. Oleoyl-CoA + LPA(15:0/0:0) => Coenzyme A + PA(15:0/18:1(9Z))
4. PA(15:0/18:1(9Z)) + Cytidine triphosphate + Hydrogen Ion => CDP-DG(15:0/18:1(9Z)) + Pyrophosphate
5. CDP-DG(15:0/18:1(9Z)) + Glycerol 3-phosphate => Cytidine monophosphate + Hydrogen Ion + PGP(15:0/18:1(9Z)); EC 2.7.8.5
6. Water + PGP(15:0/18:1(9Z)) => PG(15:0/18:1(9Z)) + Phosphate; catalysed by phosphatidylglycerophosphatase
7. 2 PG(15:0/18:1(9Z)) => Glycerol + CL(15:0/18:1(9Z)/15:0/18:1(9Z)); catalysed by cardiolipin synthase (clsA); EC 2.7.8.-
8. L-Serine + CDP-DG(15:0/18:1(9Z)) => Cytidine monophosphate + Hydrogen Ion + PS(15:0/18:1(9Z))
9. Hydrogen Ion + PS(15:0/18:1(9Z)) => Carbon dioxide + PE(15:0/18:1(9Z)); catalysed by Phosphatidylserine decarboxylase proenzyme (psd)
10. PG(15:0/18:1(9Z)) + PE(15:0/18:1(9Z)) => Ethanolamine + CL(15:0/18:1(9Z)/15:0/18:1(9Z))
11. LPA(15:0/0:0) + acyl-[acp] => a holo-[acyl-carrier protein] + PA(15:0/18:1(9Z)); EC 2.3.1.51
12. Pentadecanoyl-CoA + Glycerol 3-phosphate => Coenzyme A + LPA(15:0/0:0); catalysed by Glycerol-3-phosphate acyltransferase (plsB)

Linked pathways:
Glycolysis and Pyruvate Dehydrogenase (SMP0000807) via Dihydroxyacetone phosphate

Proteins:
Cardiolipin synthase A (clsA, B7V5T6); acyl-[acp]; Phosphatidylserine decarboxylase proenzyme (psd, A6VD70); Glycerol-3-phosphate acyltransferase (plsB, B7V2U0)

Metabolites:
CDP-DG(15:0/18:1(9Z)); CL(15:0/18:1(9Z)/15:0/18:1(9Z)); Carbon dioxide; Coenzyme A; Cytidine monophosphate; Cytidine triphosphate; Dihydroxyacetone phosphate; Ethanolamine; Glycerol; Glycerol 3-phosphate; Hydrogen Ion; L-Serine; LPA(15:0/0:0); NADP; NADPH; Oleoyl-CoA; PA(15:0/18:1(9Z)); PE(15:0/18:1(9Z)); PG(15:0/18:1(9Z)); PGP(15:0/18:1(9Z)); PS(15:0/18:1(9Z)); Pentadecanoyl-CoA; Phosphate; Pyrophosphate; Water; a holo-[acyl-carrier protein]

Description:
Phospholipids are membrane components in P. aeruginosa. All phospholipids contain sn-glycerol-3-phosphate esterified with fatty acids at the sn-1 and sn-2 positions. The reaction starts from a glycerone phosphate (dihydroxyacetone phosphate) produced in glycolysis. The glycerone phosphate is transformed into an sn-glycerol 3-phosphate (glycerol 3 phosphate) by NADPH-driven glycerol-3-phosphate dehydrogenase. sn-Glycerol 3-phosphate is transformed to a 1-acyl-sn-glycerol 3-phosphate (lysophosphatidic acid). This can be achieved by an sn-glycerol-3-phosphate acyltransferase that interacts either with a long-chain acyl-CoA or with an acyl-[acp]. The 1-acyl-sn-glycerol 3-phosphate is transformed into a 1,2-diacyl-sn-glycerol 3-phosphate (phosphatidic acid) through a 1-acylglycerol-3-phosphate O-acyltransferase. This compound is then converted into a CPD-diacylglycerol through a CTP phosphatidate cytididyltransferase. CPD-diacylglycerol can be transformed either into an L-1-phosphatidylserine or an L-1-phosphatidylglycerol-phosphate through a phosphatidylserine synthase or a phosphatidylglycerophosphate synthase, respectively. The L-1-phosphatidylserine transforms into L-1-phosphatidylethanolamine through a phosphatidylserine decarboxylase. On the other hand, L-1-phosphatidylglycerol-phosphate gets transformed into an L-1-phosphatidyl-glycerol through a phosphatidylglycerophosphatase. These 2 products combine to produce a cardiolipin and an ethanolamine. The L-1 phosphatidyl-glycerol can also interact with cardiolipin synthase resulting in a glycerol and a cardiolipin.

References:
PMID 17038190, PMID 28767643, PMID 8654980, PMID 10984043, PMID 19047519